One subsystem of Halo-GEM_v1 (Halo-GEM), a genome-scale metabolic model of an organism that the file does not name: 2 reactions.

Boundary reactions, cytosol, leaves the system: S-adenosyl-4-methylsulfanyl-2-oxobutanoate; 5'-deoxyribose.

Subsystem: Intracellular demand